One subsystem of . (ModelSEED/MicrobiomeNotebooks), a genome-scale metabolic model of Anaerotruncus colihominis DSM 17241: 5 reactions and 10 genes.
The model file names no subsystems; reactions are grouped by the subsystem or pathway that their identifiers have in BiGG, VMH, KEGG or MetaCyc, so a group may be only a fragment of its pathway.

reaction | equation | compartment | EC | gene rule | PMID
(3R)-3-Hydroxybutanoyl-CoA hydro-lyase | (R)-3-Hydroxybutanoyl-CoA <-> H2O + Crotonyl-CoA | cytosol | 4.2.1.55 | NOEGFN_10480 | -
(R,R)-tartrate hydro-lyase (oxaloacetate-forming) | Tartrate -> H2O + Oxaloacetate | cytosol | 4.2.1.32 | NOEGFN_09830 and NOEGFN_08110 | -
4-hydroxy-2-oxoglutarate glyoxylate-lyase (pyruvate-forming) | 4-Hydroxy-2-oxoglutarate <-> Pyruvate + Glyoxalate | cytosol | 4.1.3.16, 4.1.3.42 | (NOEGFN_00330 or NOEGFN_10090 or NOEGFN_13395) and (NOEGFN_00330 or NOEGFN_10090 or NOEGFN_13395) | -
2-Phosphoglycolate phosphohydrolase | H2O + 2-Phosphoglycolate -> Phosphate + Glycolate | cytosol | 3.1.3.18 | NOEGFN_06695 or NOEGFN_09505 or NOEGFN_09820 | -
Glycolate:oxygen 2-oxidoreductase | O2 + Glycolate -> H2O2 + Glyoxalate | cytosol | 1.1.3.15 | NOEGFN_01790 | -

Subsystem: Glyoxylate and dicarboxylate metabolism